709_or_mb1_mdr_rdr_dp_mb2_lib_bz_fix (emmaatlls/git_repository_emma): Methylglyoxal Metabolism
Organism: an organism or community that the file does not name
7 reactions and 16 genes.
The model file names no subsystems; reactions are grouped by the subsystem or pathway that their identifiers have in BiGG, VMH, KEGG or MetaCyc, so a group may be only a fragment of its pathway.

1. Methylglyoxal synthase (MGSA), EC 4.2.3.3
   Dihydroxyacetone phosphate -> Methylglyoxal + Phosphate  (cytosol)
   Genes: BFONLB_04332 (can also be spontaneous)

2. Aldose reductase (methylglyoxal) (ALR2), EC 1.1.1.-
   H+ + Methylglyoxal + NADPH -> Acetol cytosol + NADP+  (cytosol)
   Genes: BFONLB_01591 or BFONLB_01738 or BFONLB_03367 or BFONLB_03908

3. Glyoxalase III (GLYOX3), EC 4.2.1.130
   H2O + Methylglyoxal -> H+ + D-Lactate  (cytosol)
   Genes: BFONLB_06944

4. D-Lactaldehyde:NAD+ 1-oxidoreductase (LALDO2x), EC 1.1.1.78, 1.1.1.79
   H+ + Methylglyoxal + NADH -> D-Lactaldehyde + NAD+  (cytosol)
   Genes: BFONLB_01214

5. L-Lactaldehyde:NADP+ 1-oxidoreductase (LALDO3), EC 1.1.1.283, 1.2.1.49
   H+ + Methylglyoxal + NADPH -> L-Lactaldehyde + NADP+  (cytosol)
   Genes: BFONLB_02722

6. Lactoylglutathione lyase (LGTHL), EC 4.4.1.5
   Reduced glutathione + Methylglyoxal -> (R)-S-Lactoylglutathione  (cytosol)
   Genes: BFONLB_02716 or BFONLB_05266 or BFONLB_06944

7. Hydroxyacylglutathione hydrolase (GLYOX), EC 3.1.2.6
   H2O + (R)-S-Lactoylglutathione -> Reduced glutathione + H+ + D-Lactate  (cytosol)
   Genes: BFONLB_02434 or BFONLB_02805 or BFONLB_03513 or BFONLB_03571 or BFONLB_05085 or BFONLB_06421 or BFONLB_06944